One subsystem of AGORA2 Escherichia coli 88 1042, a genome-scale metabolic model of Escherichia coli 88 1042, version 2.01: 3 reactions and 7 genes.

- L-cysteate(1-) + proton => Carbon dioxide + Taurine in the cytosol. 3-Sulfoalanine Carboxy-Lyase (EC 4.1.1.15, 4.1.1.29), encoded by WP_000978640.1 or WP_001295380.1. Rhea 25224; KEGG R01682; MetaNetX MNXR101032.
- L-arginine + Taurine <=> Ornithine + Taurocyamine in the cytosol. L-arginine:taurine amidinotransferase, encoded by EC881042_RS24020 or EC881042_RS09200 or EC881042_RS01745 or EC881042_RS19615.
- Water + Hypotaurine + Nicotinamide adenine dinucleotide <=> proton + Nicotinamide adenine dinucleotide - reduced + Taurine in the cytosol. Hypotaurine:NAD+ Oxidoreductase, encoded by WP_000160811.1. MetaNetX MNXR105333.

Subsystem: Taurine and hypotaurine metabolism